AGORA2 Bacteroides xylanisolvens XB1A: Pyrimidine synthesis
Organism: Bacteroides xylanisolvens XB1A
11 reactions and 18 genes.

reaction | equation | compartment | EC | gene rule | PMID
Carbamoyl-Phosphate Synthase (Glutamine-Hydrolysing) | 2 ATP + L-glutamine + H2O + Bicarbonate -> 2 ADP + Carbamoyl phosphate + L-glutamate + 2 H+ + phosphate | cytosol | 6.3.5.5 | 657309.4.3738_1.peg or 657309.4.4295_4.peg or 657309.4.4296_1.peg | -
aspartate carbamoyltransferase | L-aspartate + Carbamoyl phosphate -> N-Carbamoyl-L-aspartate + H+ + phosphate | cytosol | 2.1.3.2 | 657309.4.2513_5.peg | -
Dihydroorotase | (S)-dihydroorotate + H2O <-> N-Carbamoyl-L-aspartate + H+ | cytosol | 3.5.2.3 | 657309.4.3232_6.peg | -
CTP Synthase (Glutamine) | ATP + L-glutamine + H2O + UTP -> ADP + CTP + L-glutamate + 2 H+ + phosphate | cytosol | 6.3.4.2 | 657309.4.346_19.peg | -
(S)-Dihydroorotateoxygen oxidoreductase | (S)-dihydroorotate + O2 -> Hydrogen peroxide + Orotate | cytosol | 1.3.3.1 | 657309.4.peg.4022 and 657309.4.peg.4023 and 657309.4.peg.4041 | -
Orotidine-5-phosphate pyrophosphate phosphoribosyltransferase | Orotate + 5-Phospho-alpha-D-ribose 1-diphosphate -> Orotidine 5-phosphate + Diphosphate | cytosol | 2.4.2.10 | 657309.4.3780_13.peg | -
Orotidine-5-Phosphate Decarboxylase | H+ + Orotidine 5-phosphate -> CO2 + UMP | cytosol | 4.1.1.23 | 657309.4.2137_14.peg | -
Uridine Kinase (ATP:Uridine) | ATP + Uridine -> ADP + H+ + UMP | cytosol | 2.7.1.213, 2.7.1.48 | 657309.4.peg.3181 or 657309.4.peg.480 | -
uridine kinase (GTP:Uridine) | GTP + Uridine -> GDP + H+ + UMP | cytosol | 2.7.1.48 | 657309.4.peg.3181 or 657309.4.peg.480 | -
uridine kinase (ITP:Uridine) | ITP(3-) + Uridine -> H+ + IDP(3-) + UMP | cytosol | 2.7.1.48 | 657309.4.peg.3181 or 657309.4.peg.480 | -
yUMP synthetase | alpha-D-Ribose 5-phosphate + uracil <-> H2O + Pseudouridine 5-phosphate | cytosol | 4.2.1.70 | (657309.4.peg.1151 and 657309.4.peg.2154) or (657309.4.peg.2181 and 657309.4.peg.2550 and 657309.4.peg.3761) | -

Genes: 657309.4.2513_5.peg, 657309.4.3738_1.peg, 657309.4.4295_4.peg, 657309.4.4296_1.peg, 657309.4.346_19.peg, 657309.4.peg.4022, 657309.4.peg.4023, 657309.4.peg.4041, 657309.4.3232_6.peg, 657309.4.2137_14.peg, 657309.4.3780_13.peg, 657309.4.peg.3181, 657309.4.peg.480, 657309.4.peg.1151, 657309.4.peg.2154, 657309.4.peg.2181, 657309.4.peg.2550, 657309.4.peg.3761